A KEGG organism pathway
Organism: Serratia ficaria (Prokaryotes > Bacteria > Enterobacteria > Serratia) (part 4 of 10)
The steps and any description are KEGG's general ones. This genome's genes are matched to them by orthology.

Reaction sequence 35:
2. N-Acetyl-L-glutamate <=> N-Acetyl-L-glutamate 5-phosphate. ATP + N-Acetyl-L-glutamate <=> ADP + N-Acetyl-L-glutamate 5-phosphate (R02649, EC 2.7.2.8). Catalysed by acetylglutamate kinase: argB (SAMEA4384070_4714).
3. N-Acetyl-L-glutamate 5-phosphate <=> N-Acetyl-L-glutamate 5-semialdehyde. N-Acetyl-L-glutamate 5-semialdehyde + Orthophosphate + NADP+ <=> N-Acetyl-L-glutamate 5-phosphate + NADPH + H+ (R03443, EC 1.2.1.38). Catalysed by N-acetyl-gamma-glutamyl-phosphate reductase: argC (SAMEA4384070_4715).
4. N-Acetyl-L-glutamate 5-semialdehyde <=> N-Acetylornithine. N-Acetylornithine + 2-Oxoglutarate <=> N-Acetyl-L-glutamate 5-semialdehyde + L-Glutamate (R02283, EC 2.6.1.11). Catalysed by acetylornithine/N-succinyldiaminopimelate aminotransferase: argD.
5. N-Acetylornithine <=> L-Ornithine. N-Acetylornithine + H2O <=> Acetate + L-Ornithine (R00669, EC 3.5.1.16). Catalysed by acetylornithine deacetylase: argE (SAMEA4384070_4716).

Reaction sequence 36:
1. IMP <=> Xanthosine 5'-phosphate. IMP + NAD+ + H2O <=> Xanthosine 5'-phosphate + NADH + H+ (R01130, EC 1.1.1.205). Catalysed by IMP dehydrogenase: guaB (SAMEA4384070_3714).
2. Xanthosine 5'-phosphate <=> GMP. ATP + Xanthosine 5'-phosphate + Ammonia <=> AMP + Diphosphate + GMP (R01230, EC 6.3.5.2). Catalysed by GMP synthase (glutamine-hydrolysing): SAMEA4384070_2610, guaA_1 (SAMEA4384070_3713), guaA_2 (SAMEA4384070_4280). Alternatively: ATP + Xanthosine 5'-phosphate + L-Glutamine + H2O <=> AMP + Diphosphate + GMP + L-Glutamate (R01231, EC 6.3.5.2). Catalysed by GMP synthase (glutamine-hydrolysing): SAMEA4384070_2610, guaA_1, guaA_2.
3. GMP <=> GDP. ATP + GMP <=> ADP + GDP (R00332, EC 2.7.4.8). Catalysed by guanylate kinase: gmk (SAMEA4384070_4785).
4. GDP <=> GTP. ATP + GDP <=> ADP + GTP (R00330, EC 2.7.4.6). Catalysed by nucleoside-diphosphate kinase: ndk.

Reaction sequence 37:
1. UMP <=> UDP. ATP + UMP <=> ADP + UDP (R00158, EC 2.7.4.22). Catalysed by uridylate kinase: pyrH (SAMEA4384070_3902).
2. UDP <=> UTP. ATP + UDP <=> ADP + UTP (R00156, EC 2.7.4.6). Catalysed by nucleoside-diphosphate kinase: ndk.
3. UTP <=> CTP. ATP + UTP + Ammonia <=> ADP + Orthophosphate + CTP (R00571, EC 6.3.4.2). Catalysed by CTP synthase: pyrG_1 (SAMEA4384070_0826). Alternatively: ATP + UTP + L-Glutamine + H2O <=> ADP + Orthophosphate + CTP + L-Glutamate (R00573, EC 6.3.4.2). Catalysed by CTP synthase: pyrG_1.
4. CTP <=> CDP. ATP + CDP <=> ADP + CTP (R00570, EC 2.7.4.6). Catalysed by nucleoside-diphosphate kinase: ndk.

Reaction sequence 38:
1. Putrescine <=> gamma-L-Glutamylputrescine. ATP + L-Glutamate + Putrescine <=> ADP + Orthophosphate + gamma-L-Glutamylputrescine (R07414, EC 6.3.1.11). Catalysed by gamma-glutamylputrescine synthase: puuA_1 (SAMEA4384070_0608), puuA_2 (SAMEA4384070_2125), puuA_3 (SAMEA4384070_3327).
2. gamma-L-Glutamylputrescine <=> gamma-Glutamyl-gamma-aminobutyraldehyde. gamma-L-Glutamylputrescine + H2O + Oxygen <=> gamma-Glutamyl-gamma-aminobutyraldehyde + Ammonia + Hydrogen peroxide (R07415, EC 1.4.3.-). Catalysed by gamma-glutamylputrescine oxidase: puuB_1 (SAMEA4384070_0642), puuB_2 (SAMEA4384070_2121).
3. gamma-Glutamyl-gamma-aminobutyraldehyde <=> 4-(L-gamma-Glutamylamino)butanoate. gamma-Glutamyl-gamma-aminobutyraldehyde + NAD+ + H2O <=> 4-(L-gamma-Glutamylamino)butanoate + NADH + H+ (R07417, EC 1.2.1.99). Catalysed by 4-(gamma-glutamylamino)butanal dehydrogenase: puuC (SAMEA4384070_2122). Alternatively: gamma-Glutamyl-gamma-aminobutyraldehyde + NADP+ + H2O <=> 4-(L-gamma-Glutamylamino)butanoate + NADPH + H+ (R07418, EC 1.2.1.99). Catalysed by 4-(gamma-glutamylamino)butanal dehydrogenase: puuC.
4. 4-(L-gamma-Glutamylamino)butanoate <=> 4-Aminobutanoate. 4-(L-gamma-Glutamylamino)butanoate + H2O <=> 4-Aminobutanoate + L-Glutamate (R07419, EC 3.5.1.94). Catalysed by gamma-glutamyl-gamma-aminobutyrate hydrolase: puuD (SAMEA4384070_2124).

Reaction sequence 39:
1. D-Glucuronate <=> D-Fructuronate (R01482, EC 5.3.1.12). Catalysed by glucuronate isomerase: uxaC (SAMEA4384070_4285).
2. D-Fructuronate <=> D-Mannonate. D-Mannonate + NAD+ <=> D-Fructuronate + NADH + H+ (R02454, EC 1.1.1.57). Catalysed by fructuronate reductase: por (SAMEA4384070_3352), mtlK_2 (SAMEA4384070_3683).
3. D-Mannonate <=> 2-Dehydro-3-deoxy-D-gluconate. D-Mannonate <=> 2-Dehydro-3-deoxy-D-gluconate + H2O (R05606, EC 4.2.1.8). Catalysed by mannonate dehydratase: uxuA (SAMEA4384070_3351); mannonate dehydratase: rspA (SAMEA4384070_3680).
4. 2-Dehydro-3-deoxy-D-gluconate <=> 2-Dehydro-3-deoxy-6-phospho-D-gluconate. ATP + 2-Dehydro-3-deoxy-D-gluconate <=> ADP + 2-Dehydro-3-deoxy-6-phospho-D-gluconate (R01541, EC 2.7.1.45). Catalysed by 2-dehydro-3-deoxygluconokinase: ydjH_1 (SAMEA4384070_0025), ydjH_5 (SAMEA4384070_4675).
5. 2-Dehydro-3-deoxy-6-phospho-D-gluconate <=> Pyruvate + D-Glyceraldehyde 3-phosphate. 2-Dehydro-3-deoxy-6-phospho-D-gluconate <=> D-Glyceraldehyde 3-phosphate + Pyruvate (R05605, EC 4.1.2.14). Catalysed by 2-dehydro-3-deoxyphosphogluconate aldolase / (4S)-4-hydroxy-2-oxoglutarate aldolase: eda_1 (SAMEA4384070_2810), eda_2 (SAMEA4384070_4460).

Reaction sequence 40:
1. Sedoheptulose 7-phosphate <=> D-glycero-beta-D-manno-Heptose 7-phosphate (R05645, EC 5.3.1.28). Catalysed by D-sedoheptulose 7-phosphate isomerase: gmhA (SAMEA4384070_0979).
2. D-glycero-beta-D-manno-Heptose 7-phosphate <=> D-glycero-beta-D-manno-Heptose 1,7-bisphosphate. ATP + D-glycero-beta-D-manno-Heptose 7-phosphate <=> ADP + D-glycero-beta-D-manno-Heptose 1,7-bisphosphate (R05646, EC 2.7.1.167). Catalysed by D-beta-D-heptose 7-phosphate kinase / D-beta-D-heptose 1-phosphate adenosyltransferase: hldE (SAMEA4384070_4252).
3. D-glycero-beta-D-manno-Heptose 1,7-bisphosphate <=> D-glycero-beta-D-manno-Heptose 1-phosphate. D-glycero-beta-D-manno-Heptose 1,7-bisphosphate + H2O <=> D-glycero-beta-D-manno-Heptose 1-phosphate + Orthophosphate (R05647, EC 3.1.3.82). Catalysed by D-glycero-D-manno-heptose 1,7-bisphosphate phosphatase: gmhB (SAMEA4384070_3873).
4. D-glycero-beta-D-manno-Heptose 1-phosphate <=> ADP-D-glycero-beta-D-manno-heptose. ATP + D-glycero-beta-D-manno-Heptose 1-phosphate <=> Diphosphate + ADP-D-glycero-beta-D-manno-heptose (R05644, EC 2.7.7.70). Catalysed by D-beta-D-heptose 7-phosphate kinase / D-beta-D-heptose 1-phosphate adenosyltransferase: hldE.
5. ADP-D-glycero-beta-D-manno-heptose <=> ADP-L-glycero-beta-D-manno-heptose (R05176, EC 5.1.3.20). Catalysed by ADP-L-glycero-D-manno-heptose 6-epimerase: hldD (SAMEA4384070_4758).

Reaction sequence 41:
1. L-Histidine <=> Urocanate. L-Histidine <=> Urocanate + Ammonia (R01168, EC 4.3.1.3). Catalysed by histidine ammonia-lyase: hutH_1 (SAMEA4384070_0831), hutH_2 (SAMEA4384070_0836).
2. Urocanate <=> 4-Imidazolone-5-propanoate. 4-Imidazolone-5-propanoate <=> Urocanate + H2O (R02914, EC 4.2.1.49). Catalysed by urocanate hydratase: hutU_1 (SAMEA4384070_0837), hutU_2 (SAMEA4384070_2022).
3. 4-Imidazolone-5-propanoate <=> N-Formimino-L-glutamate. 4-Imidazolone-5-propanoate + H2O <=> N-Formimino-L-glutamate (R02288, EC 3.5.2.7). Catalysed by imidazolonepropionase: hutI (SAMEA4384070_2137).
4. N-Formimino-L-glutamate <=> N-Formyl-L-glutamate. N-Formimino-L-glutamate + H2O <=> N-Formyl-L-glutamate + Ammonia (R02286, EC 3.5.3.13). Catalysed by formimidoylglutamate deiminase: atzA (SAMEA4384070_2139).
5. N-Formyl-L-glutamate <=> L-Glutamate. N-Formyl-L-glutamate + H2O <=> Formate + L-Glutamate (R00525, EC 3.5.1.68). Catalysed by N-formylglutamate deformylase: SAMEA4384070_2136.

Reaction sequence 42:
1. L-Valine <=> 3-Methyl-2-oxobutanoic acid. Reaction R01214 (ilvE), as in step 5 of reaction sequence 7.
2. 3-Methyl-2-oxobutanoic acid <=> 2-Dehydropantoate. 5,10-Methylenetetrahydrofolate + 3-Methyl-2-oxobutanoic acid + H2O <=> Tetrahydrofolate + 2-Dehydropantoate (R01226, EC 2.1.2.11). Catalysed by 3-methyl-2-oxobutanoate hydroxymethyltransferase: panB (SAMEA4384070_4111).
3. 2-Dehydropantoate <=> (R)-Pantoate. (R)-Pantoate + NADP+ <=> 2-Dehydropantoate + NADPH + H+ (R02472, EC 1.1.1.169). Catalysed by 2-dehydropantoate 2-reductase: panE (SAMEA4384070_1107), SAMEA4384070_3206.
4. New starting compound: L-Aspartate <=> beta-Alanine. L-Aspartate <=> beta-Alanine + CO2 (R00489, EC 4.1.1.11). Catalysed by aspartate 1-decarboxylase: panD (SAMEA4384070_4113).
5. (R)-Pantoate + beta-Alanine <=> Pantothenate. ATP + (R)-Pantoate + beta-Alanine <=> AMP + Diphosphate + Pantothenate (R02473, EC 6.3.2.1). Catalysed by pantoate--beta-alanine ligase: panC (SAMEA4384070_4112).

Reaction sequence 43:
1. Pantothenate <=> D-4'-Phosphopantothenate. ATP + Pantothenate <=> ADP + D-4'-Phosphopantothenate (R03018, EC 2.7.1.33). Catalysed by type I pantothenate kinase: coaA (SAMEA4384070_0248).
2. D-4'-Phosphopantothenate <=> (R)-4'-Phosphopantothenoyl-L-cysteine. CTP + D-4'-Phosphopantothenate + L-Cysteine <=> CMP + Diphosphate + (R)-4'-Phosphopantothenoyl-L-cysteine (R04231, EC 6.3.2.5). Catalysed by phosphopantothenoylcysteine decarboxylase / phosphopantothenate---cysteine ligase: coaBC (SAMEA4384070_4776).
3. (R)-4'-Phosphopantothenoyl-L-cysteine <=> Pantetheine 4'-phosphate. (R)-4'-Phosphopantothenoyl-L-cysteine <=> Pantetheine 4'-phosphate + CO2 (R03269, EC 4.1.1.36). Catalysed by phosphopantothenoylcysteine decarboxylase / phosphopantothenate---cysteine ligase: coaBC.
4. Pantetheine 4'-phosphate <=> Dephospho-CoA. ATP + Pantetheine 4'-phosphate <=> Diphosphate + Dephospho-CoA (R03035, EC 2.7.7.3). Catalysed by pantetheine-phosphate adenylyltransferase: coaD (SAMEA4384070_4771).
5. Dephospho-CoA <=> CoA. ATP + Dephospho-CoA <=> ADP + CoA (R00130, EC 2.7.1.24). Catalysed by dephospho-CoA kinase: coaE (SAMEA4384070_0798).

Reaction sequence 44:
1. Pimeloyl-[acyl-carrier protein] <=> 8-Amino-7-oxononanoate. Pimeloyl-[acyl-carrier protein] + L-Alanine <=> 8-Amino-7-oxononanoate + Acyl-carrier protein + CO2 (R10124, EC 2.3.1.47). Catalysed by 8-amino-7-oxononanoate synthase: bioF (SAMEA4384070_1367).
2. New starting compound: Pimeloyl-CoA <=> 8-Amino-7-oxononanoate. Pimeloyl-CoA + L-Alanine <=> 8-Amino-7-oxononanoate + CoA + CO2 (R03210, EC 2.3.1.47). Catalysed by 8-amino-7-oxononanoate synthase: bioF.
3. 8-Amino-7-oxononanoate <=> 7,8-Diaminononanoate. S-Adenosyl-L-methionine + 8-Amino-7-oxononanoate <=> S-Adenosyl-4-methylthio-2-oxobutanoate + 7,8-Diaminononanoate (R03231, EC 2.6.1.62). Catalysed by adenosylmethionine---8-amino-7-oxononanoate aminotransferase: bioA (SAMEA4384070_1365).
4. 7,8-Diaminononanoate <=> Dethiobiotin. ATP + 7,8-Diaminononanoate + CO2 <=> ADP + Orthophosphate + Dethiobiotin (R03182, EC 6.3.3.3). Catalysed by dethiobiotin synthetase: bioD1_1 (SAMEA4384070_1369), bioD1_2 (SAMEA4384070_2347).
5. Dethiobiotin <=> Biotin. Dethiobiotin + Sulfur donor + 2 S-Adenosyl-L-methionine + 2 e- + 2 H+ <=> Biotin + 2 L-Methionine + 2 5'-Deoxyadenosine (R01078, EC 2.8.1.6). Catalysed by biotin synthase: bioB (SAMEA4384070_1366).

Reaction sequence 45:
1. D-Galactonate <=> 2-Dehydro-3-deoxy-D-galactonate. D-Galactonate <=> 2-Dehydro-3-deoxy-D-galactonate + H2O (R03033, EC 4.2.1.6). Catalysed by galactonate dehydratase: dgoD (SAMEA4384070_0012).
2. 2-Dehydro-3-deoxy-D-galactonate <=> 2-Dehydro-3-deoxy-6-phospho-D-galactonate. ATP + 2-Dehydro-3-deoxy-D-galactonate <=> ADP + 2-Dehydro-3-deoxy-6-phospho-D-galactonate (R03387, EC 2.7.1.58). Catalysed by 2-dehydro-3-deoxygalactonokinase: SAMEA4384070_0010.
3. 2-Dehydro-3-deoxy-6-phospho-D-galactonate <=> D-Glyceraldehyde 3-phosphate. 2-Dehydro-3-deoxy-6-phospho-D-galactonate <=> Pyruvate + D-Glyceraldehyde 3-phosphate (R01064, EC 4.1.2.21). Catalysed by 2-dehydro-3-deoxyphosphogalactonate aldolase: dgoA (SAMEA4384070_0011).
4. D-Glyceraldehyde 3-phosphate <=> 3-Phospho-D-glyceroyl phosphate. Reaction R01061 (gapA, gap1), as in step 6 of reaction sequence 12.
5. 3-Phospho-D-glyceroyl phosphate <=> 3-Phospho-D-glycerate. Reaction R01512 (pgk), as in step 7 of reaction sequence 12.

Reaction sequence 46:
1. L-Arginine <=> N2-Succinyl-L-arginine. Succinyl-CoA + L-Arginine <=> CoA + N2-Succinyl-L-arginine (R00832, EC 2.3.1.109). Catalysed by arginine N-succinyltransferase: aruG (SAMEA4384070_2886).
2. N2-Succinyl-L-arginine <=> N2-Succinyl-L-ornithine. N2-Succinyl-L-arginine + 2 H2O <=> N2-Succinyl-L-ornithine + CO2 + 2 Ammonia (R04189, EC 3.5.3.23). Catalysed by succinylarginine dihydrolase: astB (SAMEA4384070_2884).
3. N2-Succinyl-L-ornithine <=> N-Succinyl-L-glutamate 5-semialdehyde. N2-Succinyl-L-ornithine + 2-Oxoglutarate <=> N-Succinyl-L-glutamate 5-semialdehyde + L-Glutamate (R04217, EC 2.6.1.81). Catalysed by succinylornithine aminotransferase: astC (SAMEA4384070_2887).
4. N-Succinyl-L-glutamate 5-semialdehyde <=> N-Succinyl-L-glutamate. N-Succinyl-L-glutamate 5-semialdehyde + NAD+ + H2O <=> N-Succinyl-L-glutamate + NADH + H+ (R05049, EC 1.2.1.71). Catalysed by succinylglutamic semialdehyde dehydrogenase: astD (SAMEA4384070_2885).
5. N-Succinyl-L-glutamate <=> L-Glutamate. N-Succinyl-L-glutamate + H2O <=> L-Glutamate + Succinate (R00411, EC 3.5.1.96). Catalysed by succinylglutamate desuccinylase: astE (SAMEA4384070_2883).

Reaction sequence 47:
1. GTP <=> (8S)-3',8-Cyclo-7,8-dihydroguanosine 5'-triphosphate. GTP + S-Adenosyl-L-methionine + Reduced acceptor <=> (8S)-3',8-Cyclo-7,8-dihydroguanosine 5'-triphosphate + 5'-Deoxyadenosine + L-Methionine + Acceptor (R09394, EC 4.1.99.22). Catalysed by GTP 3',8-cyclase: moaA_2 (SAMEA4384070_3072).
2. (8S)-3',8-Cyclo-7,8-dihydroguanosine 5'-triphosphate <=> Precursor Z. (8S)-3',8-Cyclo-7,8-dihydroguanosine 5'-triphosphate + H2O <=> Precursor Z + Diphosphate (R11372, EC 4.6.1.17). Catalysed by cyclic pyranopterin monophosphate synthase: moaC (SAMEA4384070_1376).
3. Precursor Z <=> Molybdopterin. Precursor Z + 2 Thiocarboxy-[sulfur-carrier protein] <=> Molybdopterin + 2 Sulfur-carrier protein (R09395, EC 2.8.1.12). Catalysed by molybdopterin synthase catalytic subunit: moaE (SAMEA4384070_1378).
4. Molybdopterin <=> Adenylated molybdopterin. ATP + Molybdopterin <=> Diphosphate + Adenylated molybdopterin (R09726, EC 2.7.7.75). Catalysed by molybdopterin adenylyltransferase: moaB (SAMEA4384070_1375); molybdopterin adenylyltransferase: mog (SAMEA4384070_0718).
5. Adenylated molybdopterin <=> Molybdoenzyme molybdenum cofactor. Adenylated molybdopterin + Molybdate <=> Molybdoenzyme molybdenum cofactor + AMP + H2O (R09735, EC 2.10.1.1). Catalysed by molybdopterin molybdotransferase: moeA (SAMEA4384070_1586).

Reaction sequence 48:
1. Uracil <=> (Z)-3-Ureidoacrylate peracid. Uracil + Reduced FMN + Oxygen <=> (Z)-3-Ureidoacrylate peracid + FMN (R09936, EC 1.14.99.46). Catalysed by pyrimidine oxygenase: rutA (SAMEA4384070_1850); flavin reductase: rutF (SAMEA4384070_1846).
2. (Z)-3-Ureidoacrylate peracid <=> (Z)-3-Peroxyaminoacrylate. (Z)-3-Ureidoacrylate peracid + H2O <=> (Z)-3-Peroxyaminoacrylate + Carbamate (R09947, EC 3.5.1.110). Catalysed by ureidoacrylate peracid hydrolase: rutB_1 (SAMEA4384070_1849).
3. (Z)-3-Peroxyaminoacrylate <=> Aminoacrylate (R09982). Catalysed by aminoacrylate peracid reductase: rutC_1 (SAMEA4384070_1848).
4. Aminoacrylate <=> 3-Oxopropanoate. Aminoacrylate + H2O <=> 3-Oxopropanoate + Ammonia (R09983, EC 3.5.1.-). Catalysed by aminoacrylate hydrolase: rutD (SAMEA4384070_1847).
5. 3-Oxopropanoate <=> 3-Hydroxypropanoate. 3-Hydroxypropanoate + NADP+ <=> 3-Oxopropanoate + NADPH + H+ (R09289, EC 1.1.1.-). Catalysed by 3-hydroxy acid dehydrogenase / malonic semialdehyde reductase: ydfG_2 (SAMEA4384070_2359).

Reaction sequence 49:
1. L-Methionine <=> S-Adenosyl-L-methionine. Reaction R00177 (metK), as in step 1 of reaction sequence 8.
2. S-Adenosyl-L-methionine <=> S-Adenosyl-L-homocysteine. S-Adenosyl-L-methionine + DNA cytosine <=> S-Adenosyl-L-homocysteine + 5-Methylcytosine in DNA (R04858, EC 2.1.1.37). Catalysed by DNA (cytosine-5)-methyltransferase 1: hhaIM (SAMEA4384070_0588), bspRIM (SAMEA4384070_3287).
3. S-Adenosyl-L-homocysteine <=> L-Homocysteine. S-Adenosyl-L-homocysteine + H2O <=> Adenosine + L-Homocysteine (R00192, EC 3.13.2.1). Catalysed by adenosylhomocysteinase: ahcY (SAMEA4384070_1410).
4. L-Serine + L-Homocysteine <=> L-Cystathionine. L-Serine + L-Homocysteine <=> L-Cystathionine + H2O (R01290, EC 4.2.1.22). Catalysed by cystathionine beta-synthase: cbs (SAMEA4384070_1671).

Reaction sequence 50:
1. IMP <=> N6-(1,2-Dicarboxyethyl)-AMP. GTP + IMP + L-Aspartate <=> GDP + Orthophosphate + N6-(1,2-Dicarboxyethyl)-AMP (R01135, EC 6.3.4.4). Catalysed by adenylosuccinate synthase: purA (SAMEA4384070_0456).
2. N6-(1,2-Dicarboxyethyl)-AMP <=> AMP. N6-(1,2-Dicarboxyethyl)-AMP <=> Fumarate + AMP (R01083, EC 4.3.2.2). Catalysed by adenylosuccinate lyase: purB.
3. AMP <=> ADP. ATP + AMP <=> 2 ADP (R00127, EC 2.7.4.3). Catalysed by adenylate kinase: adk (SAMEA4384070_1166).
4. ADP <=> ATP. ATP + NDP <=> ADP + Nucleoside triphosphate (R00331, EC 2.7.4.6). Catalysed by nucleoside-diphosphate kinase: ndk.

Reaction sequence 51:
1. L-Arginine <=> Agmatine. L-Arginine <=> Agmatine + CO2 (R00566, EC 4.1.1.19). Catalysed by arginine decarboxylase: speA (SAMEA4384070_4093).
2. Agmatine <=> Putrescine. Agmatine + H2O <=> Putrescine + Urea (R01157, EC 3.5.3.11). Catalysed by agmatinase: speB (SAMEA4384070_4087).
3. New starting compound: S-Adenosyl-L-methionine <=> S-Adenosylmethioninamine. Reaction R00178 (speD), as in step 2 of reaction sequence 8.
4. S-Adenosylmethioninamine + Putrescine <=> Spermidine. Reaction R01920 (speE), as in step 3 of reaction sequence 8.

Reaction sequence 52:
1. D-Ribulose 5-phosphate <=> D-Arabinose 5-phosphate. D-Arabinose 5-phosphate <=> D-Ribulose 5-phosphate (R01530, EC 5.3.1.13). Catalysed by arabinose-5-phosphate isomerase: kdsD (SAMEA4384070_4330).
2. D-Arabinose 5-phosphate <=> 3-Deoxy-D-manno-octulosonate 8-phosphate. 3-Deoxy-D-manno-octulosonate 8-phosphate + Orthophosphate <=> Phosphoenolpyruvate + D-Arabinose 5-phosphate + H2O (R03254, EC 2.5.1.55). Catalysed by 2-dehydro-3-deoxyphosphooctonate aldolase (KDO 8-P synthase): kdsA (SAMEA4384070_2065).
3. 3-Deoxy-D-manno-octulosonate 8-phosphate <=> 3-Deoxy-D-manno-octulosonate. 3-Deoxy-D-manno-octulosonate 8-phosphate + H2O <=> 3-Deoxy-D-manno-octulosonate + Orthophosphate (R03350, EC 3.1.3.45). Catalysed by 3-deoxy-D-manno-octulosonate 8-phosphate phosphatase (KDO 8-P phosphatase): kdsC (SAMEA4384070_4331).
4. 3-Deoxy-D-manno-octulosonate <=> CMP-3-deoxy-D-manno-octulosonate. CTP + 3-Deoxy-D-manno-octulosonate <=> Diphosphate + CMP-3-deoxy-D-manno-octulosonate (R03351, EC 2.7.7.38). Catalysed by 3-deoxy-manno-octulosonate cytidylyltransferase (CMP-KDO synthetase): kdsB (SAMEA4384070_1758).

Reaction sequence 53:
1. Sulfate <=> Adenylyl sulfate. ATP + Sulfate <=> Diphosphate + Adenylyl sulfate (R00529, EC 2.7.7.4). Catalysed by sulfate adenylyltransferase subunit 1: cysN (SAMEA4384070_0847); sulfate adenylyltransferase subunit 2: cysD (SAMEA4384070_0846).
2. Adenylyl sulfate <=> 3'-Phosphoadenylyl sulfate. ATP + Adenylyl sulfate <=> ADP + 3'-Phosphoadenylyl sulfate (R00509, EC 2.7.1.25). Catalysed by adenylylsulfate kinase: cysC (SAMEA4384070_0848).
3. 3'-Phosphoadenylyl sulfate <=> Sulfite. Thioredoxin + 3'-Phosphoadenylyl sulfate <=> Thioredoxin disulfide + Sulfite + Adenosine 3',5'-bisphosphate (R02021, EC 1.8.4.8). Catalysed by phosphoadenosine phosphosulfate reductase: cysH (SAMEA4384070_0843).
4. Sulfite <=> Hydrogen sulfide. Hydrogen sulfide + 3 NADP+ + 3 H2O <=> Sulfite + 3 NADPH + 3 H+ (R00858, EC 1.8.1.2). Catalysed by sulfite reductase (NADPH) flavoprotein alpha-component: cysJ (SAMEA4384070_0841); sulfite reductase (NADPH) hemoprotein beta-component: cysI (SAMEA4384070_0842).

Reaction sequence 54:
1. Glycine + Lipoylprotein <=> [Protein]-S8-aminomethyldihydrolipoyllysine + CO2 (R03425, EC 1.4.4.2). Catalysed by glycine cleavage system P protein (glycine dehydrogenase): gcvP (SAMEA4384070_4041).
2. [Protein]-S8-aminomethyldihydrolipoyllysine + Tetrahydrofolate <=> Dihydrolipoylprotein + 5,10-Methylenetetrahydrofolate + Ammonia (R04125, EC 2.1.2.10). Catalysed by glycine cleavage system T protein (aminomethyltransferase): gcvT (SAMEA4384070_4043).
3. Dihydrolipoylprotein <=> Lipoylprotein. Dihydrolipoylprotein + NAD+ <=> Lipoylprotein + NADH + H+ (R03815, EC 1.8.1.4). Catalysed by dihydrolipoyl dehydrogenase: lpdA, lpd.
4. From the substrate of step 2: Glycine + Tetrahydrofolate <=> Ammonia + 5,10-Methylenetetrahydrofolate. Glycine + Tetrahydrofolate + NAD+ <=> 5,10-Methylenetetrahydrofolate + Ammonia + CO2 + NADH + H+ (R01221, EC 1.4.1.27). Catalysed by glycine cleavage system P protein (glycine dehydrogenase): gcvP; dihydrolipoyl dehydrogenase: lpdA, lpd; glycine cleavage system T protein (aminomethyltransferase): gcvT; glycine cleavage system H protein: gcvH (SAMEA4384070_4042).

Reaction sequence 55:
1. D-Galactose <=> alpha-D-Galactose (R10619, EC 5.1.3.3). Catalysed by aldose 1-epimerase: galM (SAMEA4384070_1348).
2. alpha-D-Galactose <=> alpha-D-Galactose 1-phosphate. ATP + alpha-D-Galactose <=> ADP + alpha-D-Galactose 1-phosphate (R01092, EC 2.7.1.6). Catalysed by galactokinase: galK (SAMEA4384070_1349).
3. alpha-D-Galactose 1-phosphate + UDP-glucose <=> UDP-alpha-D-galactose + D-Glucose 1-phosphate. UDP-glucose + alpha-D-Galactose 1-phosphate <=> D-Glucose 1-phosphate + UDP-alpha-D-galactose (R00955, EC 2.7.7.12). Catalysed by UDPglucose--hexose-1-phosphate uridylyltransferase: galT (SAMEA4384070_1350).
4. UDP-alpha-D-galactose <=> UDP-glucose. UDP-glucose <=> UDP-alpha-D-galactose (R00291, EC 5.1.3.2). Catalysed by UDP-glucose 4-epimerase: galE (SAMEA4384070_1640).

Reaction sequence 56:
1. Catechol <=> cis,cis-Muconate. Catechol + Oxygen <=> cis,cis-Muconate (R00817, EC 1.13.11.1). Catalysed by catechol 1,2-dioxygenase: catA (SAMEA4384070_3086).
2. cis,cis-Muconate <=> (S)-5-Oxo-2,5-dihydrofuran-2-acetate (R06989, EC 5.5.1.1). Catalysed by muconate cycloisomerase: catB (SAMEA4384070_3084).
3. (S)-5-Oxo-2,5-dihydrofuran-2-acetate <=> 2-Oxo-2,3-dihydrofuran-5-acetate (R06990, EC 5.3.3.4). Catalysed by muconolactone D-isomerase: catC (SAMEA4384070_3085).
4. 2-Oxo-2,3-dihydrofuran-5-acetate <=> 3-Oxoadipate. 2-Oxo-2,3-dihydrofuran-5-acetate + H2O <=> 3-Oxoadipate (R02991, EC 3.1.1.24). Catalysed by 3-oxoadipate enol-lactonase: catD_2 (SAMEA4384070_2002), catD_4 (SAMEA4384070_3083).

Reaction sequence 57:
1. 3-Methyl-2-oxobutanoic acid + Acetyl-CoA <=> alpha-Isopropylmalate. alpha-Isopropylmalate + CoA <=> Acetyl-CoA + 3-Methyl-2-oxobutanoic acid + H2O (R01213, EC 2.3.3.13). Catalysed by 2-isopropylmalate synthase: leuA_1 (SAMEA4384070_0768), leuA_2 (SAMEA4384070_1910).
2. alpha-Isopropylmalate => (2R,3S)-3-Isopropylmalate. alpha-Isopropylmalate <=> 2-Isopropylmaleate + H2O (R03968, EC 4.2.1.33). Catalysed by 3-isopropylmalate/(R)-2-methylmalate dehydratase large subunit: leuC1 (SAMEA4384070_0766); 3-isopropylmalate/(R)-2-methylmalate dehydratase small subunit: leuD1 (SAMEA4384070_0765). Then: (2R,3S)-3-Isopropylmalate <=> 2-Isopropylmaleate + H2O (R04001, EC 4.2.1.33). Catalysed by 3-isopropylmalate/(R)-2-methylmalate dehydratase large subunit: leuC1; 3-isopropylmalate/(R)-2-methylmalate dehydratase small subunit: leuD1.
3. (2R,3S)-3-Isopropylmalate <=> 4-Methyl-2-oxopentanoate. (2R,3S)-3-Isopropylmalate + NAD+ <=> (2S)-2-Isopropyl-3-oxosuccinate + NADH + H+ (R04426, EC 1.1.1.85). Catalysed by 3-isopropylmalate dehydrogenase: leuB (SAMEA4384070_0767). Then: 4-Methyl-2-oxopentanoate + CO2 <=> (2S)-2-Isopropyl-3-oxosuccinate (R01652). Non-enzymatic.

Reaction sequence 58 (genes listed for only part of it):
1. Acetyl-CoA <=> Malonyl-CoA. ATP + Acetyl-CoA + HCO3- <=> ADP + Orthophosphate + Malonyl-CoA (R00742, EC 6.4.1.2). Catalysed by acetyl-CoA carboxylase, biotin carboxylase subunit: accC (SAMEA4384070_4381); acetyl-CoA carboxylase carboxyl transferase subunit alpha: accA (SAMEA4384070_3888); acetyl-CoA carboxylase carboxyl transferase subunit beta: accD (SAMEA4384070_3457); acetyl-CoA carboxylase biotin carboxyl carrier protein: accB (SAMEA4384070_4380).
2. Malonyl-CoA <=> Malonyl-[acyl-carrier protein]. Malonyl-CoA + Acyl-carrier protein <=> CoA + Malonyl-[acyl-carrier protein] (R01626, EC 2.3.1.39). Catalysed by [acyl-carrier-protein] S-malonyltransferase: fabD (SAMEA4384070_1939).
3. From the substrate of step 1: Acetyl-CoA <=> Acetyl-[acyl-carrier protein]. Reaction R01624. No gene is listed for this step.
4. Acetyl-[acyl-carrier protein] + Malonyl-[acyl-carrier protein] <=> Acetoacetyl-[acp]. Reaction R04355 (fabF_1, fabB, fabF_2, fabF_3, fabF_4, fabF_5), as in step 1 of reaction sequence 1.
Alternative to steps 3-4: Acetyl-CoA + Malonyl-[acyl-carrier protein] <=> Acetoacetyl-[acp]. Acetyl-CoA + Malonyl-[acyl-carrier protein] <=> Acetoacetyl-[acp] + CoA + CO2 (R10707, EC 2.3.1.180). Catalysed by 3-oxoacyl-[acyl-carrier-protein] synthase III: fabH (SAMEA4384070_1938).

Reaction sequence 59:
1. Pyruvate + Thiamin diphosphate => 2-(alpha-Hydroxyethyl)thiamine diphosphate. Pyruvate + Thiamin diphosphate <=> 2-(alpha-Hydroxyethyl)thiamine diphosphate + CO2 (R00014, EC 1.2.4.1, 2.2.1.6). Catalysed by pyruvate dehydrogenase E1 component: aceE (SAMEA4384070_4127); acetolactate synthase I/II/III large subunit: ilvB_1, ilvI, budB, ilvB_2, ilvG; acetolactate synthase I/III small subunit: ilvN, ilvH; acetolactate synthase II small subunit: ilvM.
2. 2-(alpha-Hydroxyethyl)thiamine diphosphate + Enzyme N6-(lipoyl)lysine <=> [Dihydrolipoyllysine-residue acetyltransferase] S-acetyldihydrolipoyllysine + Thiamin diphosphate (R03270, EC 1.2.4.1). Catalysed by pyruvate dehydrogenase E1 component: aceE.
3. [Dihydrolipoyllysine-residue acetyltransferase] S-acetyldihydrolipoyllysine => Acetyl-CoA + Enzyme N6-(dihydrolipoyl)lysine. Acetyl-CoA + Enzyme N6-(dihydrolipoyl)lysine <=> CoA + [Dihydrolipoyllysine-residue acetyltransferase] S-acetyldihydrolipoyllysine (R02569, EC 2.3.1.12). Catalysed by pyruvate dehydrogenase E2 component (dihydrolipoyllysine-residue acetyltransferase): aceF (SAMEA4384070_4126).
Alternative to steps 1-3: Pyruvate <=> Acetyl-CoA. Pyruvate + CoA + NAD+ <=> Acetyl-CoA + CO2 + NADH + H+ (R00209, EC 1.2.1.104). Catalysed by pyruvate dehydrogenase E1 component: aceE; dihydrolipoyl dehydrogenase: lpdA, lpd; pyruvate dehydrogenase E2 component (dihydrolipoyllysine-residue acetyltransferase): aceF. Alternatively: 2 Reduced ferredoxin + Acetyl-CoA + CO2 + 2 H+ <=> 2 Oxidized ferredoxin + Pyruvate + CoA (R01196, EC 1.2.7.1). Catalysed by pyruvate-ferredoxin/flavodoxin oxidoreductase: porA (SAMEA4384070_2644). Alternatively: Pyruvate + CoA + Oxidized flavodoxin <=> Acetyl-CoA + CO2 + Reduced flavodoxin (R10866, EC 1.2.8.1). Catalysed by pyruvate-ferredoxin/flavodoxin oxidoreductase: porA.
4. Enzyme N6-(dihydrolipoyl)lysine <=> Enzyme N6-(lipoyl)lysine. Reaction R07618 (lpdA, lpd), as in step 6 of reaction sequence 4.

Reaction sequence 60:
1. D-Glucose 1-phosphate <=> dTDP-glucose. dTTP + D-Glucose 1-phosphate <=> Diphosphate + dTDP-glucose (R02328, EC 2.7.7.24). Catalysed by glucose-1-phosphate thymidylyltransferase: rmlA2 (SAMEA4384070_1625).
2. dTDP-glucose <=> dTDP-4-oxo-6-deoxy-D-glucose. dTDP-glucose <=> dTDP-4-oxo-6-deoxy-D-glucose + H2O (R06513, EC 4.2.1.46). Catalysed by dTDP-glucose 4,6-dehydratase: rffG_1 (SAMEA4384070_1624).
3. dTDP-4-oxo-6-deoxy-D-glucose <=> dTDP-4-dehydro-beta-L-rhamnose (R06514, EC 5.1.3.13). Catalysed by dTDP-4-dehydrorhamnose 3,5-epimerase: rmlC (SAMEA4384070_1626).
4. dTDP-4-dehydro-beta-L-rhamnose <=> dTDP-L-rhamnose. dTDP-L-rhamnose + NADP+ <=> dTDP-4-dehydro-beta-L-rhamnose + NADPH + H+ (R02777, EC 1.1.1.133). Catalysed by dTDP-4-dehydrorhamnose reductase: rfbD (SAMEA4384070_1627).

Reaction sequence 61 (genes listed for only part of it):
1. D-Glucose 1-phosphate <=> UDP-glucose. UTP + D-Glucose 1-phosphate <=> Diphosphate + UDP-glucose (R00289, EC 2.7.7.9). Catalysed by UTP--glucose-1-phosphate uridylyltransferase: galU_1 (SAMEA4384070_1619), galF (SAMEA4384070_1620), galU_2 (SAMEA4384070_2749).
2. UDP-glucose <=> Amylose. Reaction R00292. No gene is listed for this step.
3. From the substrate of step 1: D-Glucose 1-phosphate <=> ADP-glucose. ATP + D-Glucose 1-phosphate <=> Diphosphate + ADP-glucose (R00948, EC 2.7.7.27). Catalysed by glucose-1-phosphate adenylyltransferase: glgC (SAMEA4384070_4602).
4. ADP-glucose <=> Amylose. ADP-glucose + Amylose <=> ADP + Amylose (R02421, EC 2.4.1.21). Catalysed by starch synthase: glgA_2 (SAMEA4384070_4601).
5. Amylose <=> Starch (R02110, EC 2.4.1.18). Catalysed by 1,4-alpha-glucan branching enzyme: glgB (SAMEA4384070_4604).

Reaction sequence 62:
1. Octanoyl-[acp] <=> [Lipoyl-carrier protein E2]-N6-octanoyl-L-lysine. Octanoyl-[acp] + Lipoyl-carrier protein E2 <=> [Lipoyl-carrier protein E2]-N6-octanoyl-L-lysine + Acyl-carrier protein (R12427, EC 2.3.1.181). Catalysed by lipoyl(octanoyl) transferase: lipB (SAMEA4384070_1245).
2. [Lipoyl-carrier protein E2]-N6-octanoyl-L-lysine <=> Enzyme N6-(dihydrolipoyl)lysine. [Lipoyl-carrier protein E2]-N6-octanoyl-L-lysine + [Fe-S] cluster scaffold protein carrying a [4Fe-4S]2+ cluster + 2 S-Adenosyl-L-methionine + 2 Reduced [2Fe-2S] ferredoxin + 8 H+ <=> Enzyme N6-(dihydrolipoyl)lysine + [Fe-S] cluster scaffold protein + 2 Hydrogen sulfide + 4 Fe2+ + 2 L-Methionine + 2 5'-Deoxyadenosine + 2 Oxidized [2Fe-2S] ferredoxin (R12423, EC 2.8.1.8). Catalysed by lipoyl synthase: lipA (SAMEA4384070_1244).
3. From the substrate of step 1: Octanoyl-[acp] <=> [Glycine cleavage system H]-N6-octanoyl-L-lysine. Octanoyl-[acp] + Glycine cleavage system H <=> [Glycine cleavage system H]-N6-octanoyl-L-lysine + Acyl-carrier protein (R12428, EC 2.3.1.181). Catalysed by lipoyl(octanoyl) transferase: lipB.
4. [Glycine cleavage system H]-N6-octanoyl-L-lysine <=> Dihydrolipoylprotein. [Glycine cleavage system H]-N6-octanoyl-L-lysine + [Fe-S] cluster scaffold protein carrying a [4Fe-4S]2+ cluster + 2 S-Adenosyl-L-methionine + 2 Reduced [2Fe-2S] ferredoxin + 8 H+ <=> Dihydrolipoylprotein + [Fe-S] cluster scaffold protein + 2 Hydrogen sulfide + 4 Fe2+ + 2 L-Methionine + 2 5'-Deoxyadenosine + 2 Oxidized [2Fe-2S] ferredoxin (R12424, EC 2.8.1.8). Catalysed by lipoyl synthase: lipA.

This pathway is Metabolic pathways - Serratia ficaria.
KEGG pathway sfj01100
